One subsystem of 469618.10 (emmamglass/Bacterial_Pathogens_GENRE_Database), a genome-scale metabolic model of Fusobacterium varium ATCC 27725: 12 reactions and 27 genes.
The model file names no subsystems; reactions are grouped by the subsystem or pathway that their identifiers have in BiGG, VMH, KEGG or MetaCyc, so a group may be only a fragment of its pathway.
Gene identifiers with a prefix, such as cbn:CbC4_1682, appear to be sequence matches in KEGG and can belong to other species.

1. Lactoyl-CoA hydro-lyase, EC 4.2.1.54
   Lactoyl-CoA <=> Acrylyl-CoA + H2O  (cytosol)
   Genes: cbn:CbC4_1682 or fnf:BSQ88_08505

2. Acetoacetyl-CoA:acetate CoA-transferase, EC 2.8.3.-, 2.8.3.8
   Acetate + Acetoacetyl-CoA <=> Acetyl-CoA + Acetoacetate  (cytosol)
   Genes: fva:FV113G1_05330 or fva:FV113G1_05320

3. ATP:propanoate phosphotransferase, EC 2.7.2.1, 2.7.2.15
   Propionate + ATP <=> ADP + Propionyl phosphate  (cytosol)
   Genes: fva:FV113G1_09970

4. PTAALT-RXN, EC 2.3.1.-, 2.3.1.222, 2.3.1.8
   Phosphate + Propionyl-CoA <=> Propionyl phosphate + CoA  (cytosol)
   Genes: ful:C4N20_01465 or fva:FV113G1_09980 or fva:FV113G1_32190 or rtg:NCTC13098_06494

5. Lactoyl-Coa:Propanoate Coa-Transferase, EC 2.8.3.-, 2.8.3.1
   Lactoyl-CoA + Propionate <=> Propionyl-CoA + L-Lactate  (cytosol)
   Genes: fva:FV113G1_26860 or cpro:CPRO_16170

6. 2-Oxobutanoate formate lyase, EC 2.3.1.-, 2.3.1.54
   CoA + 2-Oxobutyrate <=> Formate + Propionyl-CoA  (cytosol)
   Genes: fva:FV113G1_01690

7. 2-oxobutanoate:ferredoxin 2-oxidoreductase (CoA-propanoylating), EC 1.2.7.1, 1.2.7.2
   CoA + 2-Oxobutyrate + 2 Oxidizedferredoxin <=> CO2 + H+ + Propionyl-CoA + 2 Reducedferredoxin  (cytosol)
   Genes: fva:FV113G1_04670 or fva:FV113G1_04690 or fva:FV113G1_27510 or ful:C4N20_03945 or harc:HARCEL1_04935 or fva:FV113G1_04700

8. Propane-1,2-Diol Hydro-Lyase, EC 4.2.1.28
   (2S)-propane-1,2-diol => Propanal + H2O  (cytosol)
   Genes: ful:C4N20_01500 or ful:C4N20_01495 or ful:C4N20_01490

9. Propane-1,3-diol:NAD+ 1-oxidoreductase, EC 1.1.1.1, 1.1.1.202
   NADH + H+ + Propanal <=> Optal + NAD  (cytosol)
   Genes: fpd:CTM68_02785 or yel:LC20_02023 or ful:C4N20_01510

10. 2-Hydroxybutyrate:NAD+ oxidoreductase, EC 1.1.1.27
   2-Hydroxybutyrate + NAD <=> NADH + H+ + 2-Oxobutyrate  (cytosol)
   Genes: ful:C4N20_05575

11. Propane-1,2-diol:NAD+ oxidoreductase, EC 1.1.1.77
   1,2-Propanediol + NAD <=> NADH + H+ + L-Lactaldehyde  (cytosol)
   Genes: roc:HF520_02765

12. Glycerone-Phosphate Phosphate-Lyase (Methylglyoxal-Forming), EC 4.2.3.3
   Glycerone-phosphate => Phosphate + 2-Oxopropanal  (cytosol)
   Genes: fva:FV113G1_26430

Genes: ful:C4N20_01465, fva:FV113G1_09980, fva:FV113G1_32190, rtg:NCTC13098_06494, cbn:CbC4_1682, fnf:BSQ88_08505, fva:FV113G1_01690, fva:FV113G1_05330, fva:FV113G1_05320, fva:FV113G1_09970, fva:FV113G1_26860, cpro:CPRO_16170, ful:C4N20_01500, ful:C4N20_01495, ful:C4N20_01490, fva:FV113G1_04670, fva:FV113G1_04690, fva:FV113G1_27510, ful:C4N20_03945, harc:HARCEL1_04935, fva:FV113G1_04700, fpd:CTM68_02785, yel:LC20_02023, ful:C4N20_01510, ful:C4N20_05575, roc:HF520_02765, fva:FV113G1_26430

Subsystem: Propanoate metabolism